One subsystem of azo_vine (PNNL-CompBio/CONCERTO), a genome-scale metabolic model of an organism or community that the file does not name: 149 reactions and 158 genes.

- D-Xylulose + ATP -> H+ + D-Xylulose 5-phosphate + ADP in the cytosol. Xylulokinase (EC 2.7.1.17), encoded by Avin_27320.
- D-Ribulose 5-phosphate <-> D-Arabinose 5-phosphate in the cytosol. Arabinose-5-phosphate isomerase (EC 5.3.1.13), encoded by Avin_12840 or Avin_12840.
- D-Altronate -> 2-Dehydro-3-deoxy-D-gluconate + H2O in the cytosol. Altronate hydrolase (EC 4.2.1.7), encoded by Avin_27370.
- 2-Dehydro-3-deoxy-D-gluconate + ATP -> H+ + ADP + 2-Dehydro-3-deoxy-D-gluconate 6-phosphate in the cytosol. 2-dehydro-3-deoxygluconokinase (EC 2.7.1.178, 2.7.1.45), no gene assigned.
- D-Mannose 1-phosphate <-> D-Mannose 6-phosphate in the cytosol. Phosphomannomutase (EC 5.4.2.8), encoded by Avin_02910.
- D-Mannose 6-phosphate <-> D-Fructose 6-phosphate in the cytosol. Mannose-6-phosphate isomerase (EC 5.3.1.8), encoded by Avin_10860.
- Allulose 6-phosphate <-> D-Fructose 6-phosphate in the cytosol. Allulose 6-phosphate epimerase (EC 5.1.3, 5.1.3.-), encoded by Avin_46590 or Avin_44630.
- NAD+ + D-Mannitol 1-phosphate <-> H+ + D-Fructose 6-phosphate + NADH in the cytosol. Mannitol-1-phosphate 5-dehydrogenase (EC 1.1.1.17), no gene assigned.
- NAD+ + D-Sorbitol 6-phosphate <-> H+ + D-Fructose 6-phosphate + NADH in the cytosol. Sorbitol-6-phosphate dehydrogenase (EC 1.1.1.140), encoded by Avin_22030.
- UDPglucose <-> UDPgalactose in the cytosol. UDPglucose 4-epimerase (EC 5.1.3.2), encoded by Avin_44740.
- UDPglucose + Alpha-D-Galactose 1-phosphate <-> UDPgalactose + D-Glucose 1-phosphate in the cytosol. UDPglucose--hexose-1-phosphate uridylyltransferase (EC 2.7.7.12), encoded by Avin_24990.
- Phosphate + Maltohexaose <-> D-Glucose 1-phosphate + Maltopentaose in the cytosol. Maltodextrin phosphorylase (maltohexaose) (EC 2.4.1.1), encoded by Avin_45650.
- Phosphate + Maltoheptaose <-> D-Glucose 1-phosphate + Maltohexaose in the cytosol. Maltodextrin phosphorylase (maltoheptaose) (EC 2.4.1.1), encoded by Avin_45650.
- Phosphate + Maltopentaose <-> D-Glucose 1-phosphate + Maltotetraose in the cytosol. Maltodextrin phosphorylase (maltopentaose) (EC 2.4.1.1), encoded by Avin_45650.
- D-Glucose 1-phosphate <-> D-Glucose 6-phosphate in the cytosol. Phosphoglucomutase (EC 5.4.2.2, 5.4.2.5, 5.4.2.8), encoded by Avin_04670 or Avin_27440.
- UDPglucose + D-Glucose 6-phosphate -> H+ + Alpha,alpha'-Trehalose 6-phosphate + UDP in the cytosol. Alpha,alpha-trehalose-phosphate synthase (UDP-forming) (EC 2.4.1.15), encoded by Avin_42390.
- H2O + Alpha,alpha'-Trehalose 6-phosphate -> D-Glucose + D-Glucose 6-phosphate in the cytosol. Trehalose-6-phosphate hydrolase (EC 3.2.1.122, 3.2.1.93), encoded by Avin_08330.
- H2O + Alpha,alpha'-Trehalose 6-phosphate -> Phosphate + Trehalose in the cytosol. Trehalose-phosphatase (EC 3.1.3.12), encoded by Avin_42400.
- Trehalose <-> Maltose in the cytosol. Maltose trehalose isomerase (EC 5.4.99.16), encoded by Avin_28000.
- Maltose + Maltotriose -> D-Glucose + Maltotetraose in the cytosol. Amylomaltase (maltotriose) (EC 2.4.1.25), encoded by Avin_24770.
- Maltose + Maltotetraose -> D-Glucose + Maltopentaose in the cytosol. Amylomaltase (maltotetraose) (EC 2.4.1.25), encoded by Avin_24770.
- Maltose + Maltopentaose -> D-Glucose + Maltohexaose in the cytosol. Amylomaltase (maltopentaose) (EC 2.4.1.25), encoded by Avin_24770.
- Maltose + Maltohexaose -> D-Glucose + Maltoheptaose in the cytosol. Amylomaltase (maltohexaose) (EC 2.4.1.25), encoded by Avin_24770.
- H+ + O2 + Trans-Cinnamate + NADH -> NAD+ + Cis-3-(3-carboxyethenyl)-3,5-cyclohexadiene-1,2-diol in the cytosol. Cinnamate dioxygenase (EC 1.14.12.19), encoded by Avin_42190 and Avin_42200 and Avin_42180.
- NAD+ + Cis-3-(3-carboxyethenyl)-3,5-cyclohexadiene-1,2-diol -> H+ + 2,3-dihydroxicinnamic acid + NADH in the cytosol. 2,3-dihydroxycinnamate dehydrogenase (EC 1.3.1.87), encoded by Avin_42170.
- O2 + 2,3-dihydroxicinnamic acid -> H+ + 2-hydroxy-6-ketononatrienedioate in the cytosol. 2,3-dihydroxycinnamate 1,2-dioxygenase (EC 1.13.11.16), encoded by Avin_15050.
- 2-hydroxy-6-ketononatrienedioate + H2O -> H+ + Fumarate + 2-Oxopent-4-enoate in the cytosol. 2-hydroxy-6-ketononotrienedioate hydrolase (EC 3.7.1.14), encoded by Avin_15080.
- H2O + 2-Oxopent-4-enoate -> 4-Hydroxy-2-oxopentanoate in the cytosol. 2-oxopent-4-enoate hydratase (EC 4.2.1.80), encoded by Avin_08670 or Avin_15110 or Avin_30610 or Avin_42150.
- 4-Hydroxy-2-oxopentanoate -> Pyruvate + Acetaldehyde in the cytosol. 4-hydroxy-2-oxopentanoate aldolase (EC 4.1.2, 4.1.2.n4, 4.1.3.39), encoded by Avin_08740 or Avin_15130 or Avin_30570 or Avin_42120.
- NADP+ + H2O + Acetaldehyde -> 2 H+ + Acetate + NADPH in the cytosol. Aldehyde dehydrogenase (acetaldehyde, NADP) (EC 1.2.1.-, 1.2.1.4, 1.2.1.5), encoded by Avin_08000 or Avin_18440 or Avin_48030 or Avin_11090.
- NAD+ + H2O + Acetaldehyde -> 2 H+ + Acetate + NADH in the cytosol. Aldehyde dehydrogenase (acetaldehyde, NAD) (EC 1.2.1.3, 1.2.1.5), encoded by Avin_08730 or Avin_18440 or Avin_48030.
- 2-Dehydro-3-deoxy-D-galactonate 6-phosphate <-> Glyceraldehyde 3-phosphate + Pyruvate in the cytosol. 2-dehydro-3-deoxy-6-phosphogalactonate aldolase (EC 4.1.2.21, 4.1.2.55), encoded by Avin_51320.
- D-Tagatose 1,6-biphosphate <-> Dihydroxyacetone phosphate + Glyceraldehyde 3-phosphate in the cytosol. Tagatose-bisphosphate aldolase (EC 4.1.2.40), encoded by Avin_05600.
- Glycerol 3-phosphate + NADP+ <-> H+ + Dihydroxyacetone phosphate + NADPH in the cytosol. Glycerol-3-phosphate dehydrogenase (NADP) (EC 1.1.1.94), encoded by Avin_29030.
- L-Rhamnulose 1-phosphate <-> Dihydroxyacetone phosphate + L-Lactaldehyde in the cytosol. Rhamnulose-1-phosphate aldolase (EC 4.1.2.19), no gene assigned.
- H+ + L-Lactaldehyde + NADH <-> NAD+ + (S)-Propane-1,2-diol in the cytosol. Lacaldehyde reductase (S-propane-1,2-diol forming) (EC 1.1.1.77), encoded by Avin_07980.
- (S)-Propane-1,2-diol [extracellular space] <-> (S)-Propane-1,2-diol [cytosol]. S-Propane-1,2-diol facilitated transport, encoded by Avin_45700.
- NAD+ + L-Lactaldehyde + H2O -> 2 H+ + L-Lactate + NADH in the cytosol. Lactaldehyde dehydrogenase (EC 1.2.1.22), encoded by Avin_09240.
- 2-dehydro-3-deoxy-L-rhamnonate <-> L-Lactaldehyde + Pyruvate in the cytosol. 2-keto-3-deoxy-L-rhamnonate aldolase, encoded by Avin_09230 or Avin_46590.
- H+ + L-Lactaldehyde + NADPH -> NADP+ + (S)-Propane-1,2-diol in the cytosol. Lacaldehyde reductase (S-propane-1,2-diol forming), encoded by Avin_32390 or Avin_35470.
- Methylisocitrate <-> Succinate + Pyruvate in the cytosol. Methylisocitrate lyase (EC 4.1.3.30), encoded by Avin_23210.
- 2-dehydro-3-deoxy-D-arabinonate <-> Pyruvate + Glycolaldehyde in the cytosol. 2-dehydro-3-deoxy-D-arabinonate Aldolase, encoded by Avin_15680 or Avin_27210 or Avin_34260 or Avin_05600.
- Propanoyl-CoA + Succinate -> Propionate (n-C3:0) + Succinyl-CoA in the cytosol. Propanoyl-CoA: succinate CoA-transferase (EC 2.8.3.1), encoded by Avin_16440 or Avin_16700 or Avin_18740.
- ATP + Propionate (n-C3:0) + CoA -> ADP + Phosphate + Propanoyl-CoA in the cytosol. Acetate-CoA ligase (ADP-forming) (EC 6.2.1.13), encoded by Avin_10660 or Avin_34530 or Avin_42750.
- Phosphate + Propanoyl-CoA -> Propanoyl phosphate + CoA in the cytosol. Phosphate acetyltransferase (EC 2.3.1.222, 2.3.1.8), encoded by Avin_34550 or Avin_41130.
- Propanoyl phosphate + ADP <-> ATP + Propionate (n-C3:0) in the cytosol. Propionate kinase (EC 2.7.2.15), encoded by Avin_34560 or Avin_41120.
- Propanoyl-CoA + H2O + Oxaloacetate -> H+ + 2-Methylcitrate + CoA in the cytosol. 2-methylcitrate synthase (EC 2.3.3.5), encoded by Avin_23220.
- 2-Methylcitrate -> Cis-2-Methylaconitate + H2O in the cytosol. 2-methylcitrate dehydratase (EC 4.2.1.79), encoded by Avin_23230.
- Cis-2-Methylaconitate + H2O <-> Methylisocitrate in the cytosol. 2-methylisocitrate dehydratase (EC 4.2.1.99), encoded by Avin_23470.
- Propanoyl-CoA + NADP+ <-> H+ + NADPH + Propenoyl-CoA in the cytosol. Propanoyl-CoA:NADP+ 2-oxidoreductase (EC 1.3.1.-, 1.3.1.84), encoded by Avin_18460 or Avin_24770.
- H+ + D-Glyceraldehyde + NADH <-> NAD+ + Glycerol in the cytosol. Alcohol dehydrogenase (glycerol) (EC 1.1.1.21, 1.1.1.72), encoded by Avin_07960.
- ATP + Glycerol -> H+ + Glycerol 3-phosphate + ADP in the cytosol. Glycerol kinase (EC 2.7.1.30), encoded by Avin_45710.
- NAD+ + Glycerol -> H+ + Dihydroxyacetone + NADH in the cytosol. Glycerol dehydrogenase (EC 1.1.1.6), encoded by Avin_39990.
- Phosphoenolpyruvate + Dihydroxyacetone -> Dihydroxyacetone phosphate + Pyruvate in the cytosol. Dihydroxyacetone phosphotransferase (EC 2.7.1.121), encoded by Avin_22060 and Avin_22050.
- NAD+ + Galactitol 1-phosphate <-> H+ + D-Tagatose 6-phosphate + NADH in the cytosol. Galactitol-1-phosphate dehydrogenase (EC 1.1.1.251, 1.1.1.), encoded by Avin_21960.
- NAD+ + D-Mannonate <-> H+ + D-Fructuronate + NADH in the cytosol. Mannonate oxidoreductase (EC 1.1.1.57), encoded by Avin_27360.
- D-Glucuronate <-> D-Fructuronate in the cytosol. Glucuronate isomerase (D-glucuronate) (EC 5.3.1.12), no gene assigned.
- 2-Phosphoglycolate + H2O -> Glycolate + Phosphate in the cytosol. Phosphoglycolate phosphatase (EC 3.1.3.18), encoded by Avin_46440.
- Glycolate + Ubiquinone-8 -> Glyoxylate + Ubiquinol-8 in the cytosol. Glycolate oxidase, encoded by Avin_43330 and Avin_43320 and Avin_43310.
- Glycolate + Menaquinone 8 -> Glyoxylate + Menaquinol 8 in the cytosol. Glycolate oxidase, encoded by Avin_43330 and Avin_43320 and Avin_43310.
- Glycolate + 2-Demethylmenaquinone 8 -> Glyoxylate + 2-Demethylmenaquinol 8 in the cytosol. Glycolate oxidase, encoded by Avin_43330 and Avin_43320 and Avin_43310.
- L-tartrate -> H2O + Oxaloacetate in the cytosol. L(+)-tartrate dehydratase (EC 4.2.1.32), encoded by Avin_31190 and Avin_31200.
- H+ + 2,5-diketo-D-gluconate + NADPH -> NADP+ + 5-Dehydro-D-gluconate in the cytosol. 2,5-diketo-D-gluconate reductase (NADPH) (EC 1.1.1, 1.1.1.215), encoded by Avin_05260 or Avin_26910 or Avin_30550.
- H+ + 5-Dehydro-D-gluconate + NADPH -> D-Gluconate + NADP+ in the cytosol. 5-dehydro-D-gluconate reductase (EC 1.1.1, 1.1.1.69), encoded by Avin_46750.
- ATP + D-Gluconate -> H+ + ADP + 6-Phospho-D-gluconate in the cytosol. Gluconokinase (EC 2.7.1.12), encoded by Avin_22480.
- NAD+ + D-Gluconate <-> H+ + 5-Dehydro-D-gluconate + NADH in the cytosol. 5-keto-D-gluconate 5-reductase, encoded by Avin_22070 or Avin_46750 or Avin_46690.
- D-Fructose 1-phosphate + ATP -> H+ + ADP + D-Fructose 1,6-bisphosphate in the cytosol. Fructose-1-phosphate kinase (EC 2.7.1.56), encoded by Avin_12200.
- H+ + 2,5-diketo-D-gluconate + NADPH -> 2-Dehydro-L-gulonate + NADP+ in the cytosol. 2,5-diketo-D-gluconate reductase, encoded by Avin_38150.
- H+ + 2-Dehydro-L-gulonate + NADPH -> L-Idonate + NADP+ in the cytosol. 2-dehydro-L-gulonate reductase (NADPH), encoded by Avin_05260 or Avin_26910 or Avin_30550.
- H+ + 2-Dehydro-L-gulonate + NADH -> NAD+ + L-Idonate in the cytosol. 2-dehydro-L-gulonate reductase (NADH), encoded by Avin_05260 or Avin_26910 or Avin_30550.
- H+ + 2-Dehydro-L-gulonate + NADH -> NAD+ + D-Gluconate in the cytosol. 2-Dehydro-L-gulonate reductase to gluconate (NADH), encoded by Avin_05260 or Avin_26910 or Avin_30550.
- H+ + 2-Dehydro-L-gulonate + NADPH -> D-Gluconate + NADP+ in the cytosol. 2-Dehydro-L-gulonate reductase to gluconate (NADPH), encoded by Avin_05260 or Avin_26910 or Avin_30550.
- H+ + Hydroxypyruvate + NADPH -> NADP+ + (R)-Glycerate in the cytosol. Hydroxypyruvate reductase (NADPH) (EC 1.1.1, 1.1.1.79, 1.1.1.81), encoded by Avin_30550.
- H+ + 2-Hydroxy-3-oxopropanoate + NADH <-> NAD+ + (R)-Glycerate in the cytosol. Tartronate semialdehyde reductase (EC 1.1.1, 1.1.1.60), encoded by Avin_43420 or Avin_43420.
- H2O + Melibiose -> D-Glucose + D-Galactose in the cytosol. A-galactosidase (melibiose) (EC 3.2.1.22), encoded by Avin_51390.
- ATP + D-Galactose <-> H+ + ADP + Alpha-D-Galactose 1-phosphate in the cytosol. Galactokinase (EC 2.7.1.6), encoded by Avin_04130.
- H+ + Hydroxypyruvate + NADH -> NAD+ + (R)-Glycerate in the cytosol. Hydroxypyruvate reductase (NADH) (EC 1.1.1.26, 1.1.1.29, 1.1.1.81), encoded by Avin_05260 or Avin_26910 or Avin_30550.
- 2-Oxoglutarate + O2 + Taurine -> H+ + Sulfite + Aminoacetaldehyde + Succinate + CO2 in the cytosol. Taurine dioxygenase (EC 1.14.11.17), encoded by Avin_22390 or Avin_30930.
- H+ + O2 + Phenylpropanoate + NADH -> NAD+ + Cis-3-(3-carboxyethyl)-3,5-cyclohexadiene-1,2-diol in the cytosol. Phenylpropanoate Dioxygenase (EC 1.14.12.19), encoded by Avin_04480 and Avin_42190 and Avin_42200 and Avin_42180.
- NAD+ + Cis-3-(3-carboxyethyl)-3,5-cyclohexadiene-1,2-diol -> H+ + 3-(2,3-Dihydroxyphenyl)propanoate + NADH in the cytosol. 2,3-dihydroxyphenylpropionate dehydrogenase (EC 1.3.1.87), encoded by Avin_42170.
- 3-(2,3-Dihydroxyphenyl)propanoate + O2 -> H+ + 2-Hydroxy-6-oxonona-2,4-diene-1,9-dioate in the cytosol. 2,3-dihydroxypheylpropionate 1,2-dioxygenase (EC 1.13.11.16), encoded by Avin_15050.
- H2O + 2-Hydroxy-6-oxonona-2,4-diene-1,9-dioate -> H+ + Succinate + 2-Oxopent-4-enoate in the cytosol. 2-hydroxy-6-ketonona-2,4-dienedioic acid hydrolase (EC 3.7.1.14), encoded by Avin_15080.
- NAD+ + D-Malate -> Pyruvate + NADH + CO2 in the cytosol. Malate decarboxylating oxidoreductase (decarboxylating) (EC 1.1.1.83), encoded by Avin_34180.
- H2O + Alpha-D-Ribose 5-phosphate -> D-Ribose + Phosphate in the periplasm. Ribose 5-phosphate phosphatase, encoded by Avin_45430 or Avin_33690.
- D-Ribose 1,5-bisphosphate + ATP -> ADP + 5-Phospho-alpha-D-ribose 1-diphosphate in the cytosol. Ribose-1,5-bisphosphokinase (EC 2.7.4.23), encoded by Avin_07830.
- D-Allose 6-phosphate <-> Allulose 6-phosphate in the cytosol. Allose 6-phosphate isomerase (EC 5.3.1.6), encoded by Avin_22120.
- H+ + NADPH + D-Lactaldehyde -> (R)-Propane-1,2-diol + NADP+ in the cytosol. Propane-1,2-diol:NADP+ 1-oxidoreductase (EC 1.1.1), encoded by Avin_32390 or Avin_35470.
- D-Galactarate -> 5-Dehydro-4-deoxy-D-glucarate + H2O in the cytosol. Galactarate dehydratase (EC 4.2.1.42), encoded by Avin_05250.
- 5-Dehydro-4-deoxy-D-glucarate -> 2-Hydroxy-3-oxopropanoate + Pyruvate in the cytosol. 5-dehydro-4-deoxyglucarate aldolase (EC 4.1.2.20), encoded by Avin_09230 or Avin_46590.
- Hydroxypyruvate <-> 2-Hydroxy-3-oxopropanoate in the cytosol. Hydroxypyruvate isomerase (EC 5.3.1.22), encoded by Avin_43410.
- H+ + 2,5-diketo-D-gluconate + NADH -> NAD+ + 5-Dehydro-D-gluconate in the cytosol. 2,5-diketo-D-gluconate reductase (NADH), encoded by Avin_05260 or Avin_26910 or Avin_30550.
- H2O + Glycerol 2-phosphate -> Glycerol + Phosphate in the periplasm. Glycerol 2-phosphate phosphatase (periplasmic) (EC 3.1.3.19), encoded by Avin_40330 or Avin_46440.
- NADP+ + H2O + Propanal -> 2 H+ + Propionate (n-C3:0) + NADPH in the cytosol. Aldehyde dehydrogenase (propanal, NADP), encoded by Avin_08000 or Avin_18440 or Avin_48030.
- D-Galactonate -> H2O + 2-Dehydro-3-deoxy-D-galactonate in the cytosol. Galactonate dehydratase (EC 4.2.1.140, 4.2.1.6), encoded by Avin_51310.
- ATP + 2-Dehydro-3-deoxy-D-galactonate -> H+ + ADP + 2-Dehydro-3-deoxy-D-galactonate 6-phosphate in the cytosol. 2-dehydro-3-deoxygalactonokinase (EC 2.7.1.178, 2.7.1.58), encoded by Avin_51250.
- D-tartrate -> H2O + Oxaloacetate in the cytosol. D(-)-tartrate dehydratase (EC 4.2.1.81), encoded by Avin_42110.
- NAD+ + L-Galactonate -> H+ + D-Tagaturonate + NADH in the cytosol. L-galactonate oxidoreductase (EC 1.1.1.), encoded by Avin_21960 or Avin_41520.
- Cyclic diguanosine monophosphate + H2O -> H+ + 5-Phosphoguanylyl(3->5)guanosine in the cytosol. 3,5-cyclic-nucleotide phosphodiesterase, encoded by Avin_00530 or Avin_11600 or Avin_25190 or Avin_26340 or Avin_28640 or Avin_37830 or Avin_49060 or Avin_49140 or Avin_44470 or Avin_49140 or Avin_25160 or Avin_50640.
- 3-oxo-5,6-dehydrosuberyl-CoA + CoA -> Acetyl-CoA + 2,3-dehydroadipyl-CoA in the cytosol. 3-oxo-5,6-dehydrosuberyl-CoA thiolase (EC 2.3.1.223), encoded by Avin_23640 or Avin_38200.
- H2O + 2,3-dehydroadipyl-CoA <-> (3S)-3-Hydroxyadipyl-CoA in the cytosol. 2,3-dehydroadipyl-CoA hydratase (EC 4.2.1.17), encoded by Avin_10710.
- NAD+ + (3S)-3-Hydroxyadipyl-CoA <-> H+ + 3-Oxoadipyl-CoA + NADH in the cytosol. 3-hydroxyadipyl-CoA dehydrogenase (NAD+) (EC 1.1.1.157, 1.1.1.35), encoded by Avin_25220.
- 3-Oxoadipyl-CoA + CoA -> Acetyl-CoA + Succinyl-CoA in the cytosol. 3-oxoadipyl-CoA thiolase (EC 2.3.1.16, 2.3.1.174), encoded by Avin_14450 or Avin_16380 or Avin_23640 or Avin_38200 or Avin_51560.
- Acetyl-CoA + Acetoacetate -> Acetate + Acetoacetyl-CoA in the cytosol. Acetyl-CoA:acetoacetyl-CoA transferase (EC 2.8.3.8, 2.8.3.9), encoded by Avin_17560 or (Avin_51590 and Avin_17570).
- Acetyl-CoA + Butyrate (n-C4:0) -> Acetate + Butanoyl-CoA in the cytosol. Acetyl-CoA:butyrate-CoA transferase (EC 2.8.3.8), encoded by Avin_17560 or (Avin_51590 and Avin_17570).
- Acetyl-CoA + Hexanoate (n-C6:0) -> Acetate + Hexanoyl-CoA (n-C6:0CoA) in the cytosol. Acetyl-CoA:hexanoate-CoA transferase (EC 2.8.3.8), encoded by Avin_17560 or (Avin_51590 and Avin_17570).
- NAD+ + Phenylacetaldehyde + H2O <-> 2 H+ + Phenylacetic acid + NADH in the cytosol. Aldehyde dehydrogenase (phenylacetaldehyde, NAD) (EC 1.2.1.39, 1.2.1.5), encoded by Avin_08000 or Avin_08700 or Avin_09230 or Avin_10710 or Avin_13860 or Avin_18040 or Avin_31740 or Avin_47960 or Avin_48890 or Avin_50050.
- Glycerol 2-phosphate + H2O -> Phosphate + Glycerol in the cytosol. Glycerol-2-phosphate phosphatase (EC 3.1.3.19), encoded by Avin_40440.
- D-Xylonate <-> H2O + 2-dehydro-3-deoxy-D-arabinonate in the cytosol. D-xylonate dehydratase, encoded by Avin_03310 or Avin_15540 or Avin_27240 or Avin_49060.
- 2 Reduced glutathione + 2-hydroxyethyldisulfide -> 2 Mercaptoethanol + Oxidized glutathione in the cytosol. 2-hydroxyethyldisulfide reductase, encoded by Avin_05780 or Avin_21490.
- NAD+ + Cholate c -> H+ + 3?,12?-dihydroxy-7-oxo-5?-cholan-24-oate + NADH in the cytosol. 7-?-hydroxysteroid dehydrogenase, encoded by Avin_11050 or Avin_46660.
- 3 H+ + NADPH + 6,7-Dihydropteridine -> 5,6,7,8-tetrahydropteridine + NADP+ in the cytosol. Dihydropteridine reductase (EC 1.5.1.34), encoded by Avin_24750.
- 3 H+ + 6,7-Dihydropteridine + NADH -> NAD+ + 5,6,7,8-tetrahydropteridine in the cytosol. Dihydropteridine reductase (NADH) (EC 1.5.1.34), encoded by Avin_24750.
- H+ + Sulpholactaldehyde + NADH -> NAD+ + 2,3-Dihydroxypropane-1-sulfonate in the cytosol. 3-sulfolactaldehyde reductase, encoded by Avin_10680 or Avin_43390.
- NAD+ + 3-Hydroxypropanal + H2O -> 2 H+ + NADH + 3-Hydroxypropanoate in the cytosol. 3-Hydroxypropanal Dehydrogenase, encoded by Avin_18440 or Avin_48030.
- L-rhamnonate <-> 2-dehydro-3-deoxy-L-rhamnonate + H2O in the cytosol. L-rhamnonate dehydratase, encoded by Avin_09220.
- H+ + NADH + 2-Dehydro-D-gluconate -> NAD+ + D-Gluconate in the cytosol. 2-dehydro-D-gluconate reductase (NADH), encoded by Avin_05260 or Avin_26910 or Avin_30550.
- H+ + NADPH + 2-Dehydro-D-gluconate -> D-Gluconate + NADP+ in the cytosol. 2-dehydro-D-gluconate reductase (NADPH) (EC 1.1.1.215), encoded by Avin_05260 or Avin_26910 or Avin_30550.
- NAD+ + Methanol <-> H+ + Formaldehyde + NADH in the cytosol. Alcohol dehydrogenase (methanol) (EC 1.1.1.244), encoded by Avin_07980.
- H+ + Propanal + NADH <-> NAD+ + 1-Propanol in the cytosol. Alcohol dehydrogenase Propanal (EC 1.1.1.1, 1.1.1.2, 1.1.1.202), encoded by Avin_07980 or Avin_07980.
- NAD+ + Butanol <-> H+ + Butanal + NADH in the cytosol. Alcohol dehydrogenase (butanol) (EC 1.1.1, 1.1.1.-), encoded by Avin_07980 or Avin_07980.
- FAD + Isovaleryl-CoA <-> FADH2 + 3-Methylbut-2-enoyl-CoA in the cytosol. 3-Methylbutanoyl-CoA:(acceptor) 2,3-oxidoreductase (EC 1.3.8.4, 1.3.8.7, 1.3.99.10), encoded by Avin_49560.
- H2O + Maltosyltrehalose -> Maltose + Trehalose in the cytosol. Maltooligosyltrehalose trehalohydrolase (maltosyltrehalose), encoded by Avin_24900.
- H2O + Maltotriosyltrehalose -> Trehalose + Maltotriose in the cytosol. Maltooligosyltrehalose trehalohydrolase (maltotriosyltrehalose), encoded by Avin_24900.
- H2O + Maltotriose -> Maltose + D-Glucose in the cytosol. Maltodextrin glucosidase (maltotriose) (EC 3.2.1.20), encoded by Avin_51470 or Avin_51780 or Avin_02470.
- H2O + Maltotetraosyltrehalose -> Trehalose + Maltotetraose in the cytosol. Maltooligosyltrehalose trehalohydrolase (maltotetraosyltrehalose), encoded by Avin_24900.
- H2O + Maltopentaosyltrehalose -> Trehalose + Maltopentaose in the cytosol. Maltooligosyltrehalose trehalohydrolase (maltopentaosyltrehalose), encoded by Avin_24900.
- FAD + Pentanoyl-CoA <-> FADH2 + Pent-2-enoyl-CoA in the cytosol. Acyl-CoA dehydrogenase (pentanoyl-CoA), encoded by Avin_10680 or Avin_49560.
- Alpha-D-Ribose 1-phosphate <-> Alpha-D-Ribose 5-phosphate in the cytosol. Phosphopentomutase (EC 5.4.2, 5.4.2.2, 5.4.2.7), encoded by Avin_02910.
- H2O + Sucrose 6-phosphate -> D-Glucose 6-phosphate + D-Fructose in the cytosol. Beta-fructofuranosidase (EC 3.2.1.26), no gene assigned.
- ATP + D-Fructose -> H+ + ADP + D-Fructose 6-phosphate in the cytosol. Hexokinase (D-fructose:ATP) (EC 2.7.1.1, 2.7.1.4), encoded by Avin_16610 or Avin_17670.
- L-Rhamnose <-> L-Rhamnulose in the cytosol. L-rhamnose isomerase (EC 5.3.1.14), no gene assigned.
- ATP + L-Rhamnulose -> H+ + ADP + L-Rhamnulose 1-phosphate in the cytosol. Rhamnulokinase (EC 2.7.1.5), no gene assigned.
- N-acetylmuramate 6-phosphate + H2O -> N-Acetyl-D-glucosamine 6-phosphate + D-Lactate in the cytosol. N-acetylmuramate 6-phosphate hydrolase (EC 4.2.1.126), no gene assigned.
- N-Acetyl-D-glucosamine 6-phosphate + H2O -> Acetate + D-Glucosamine 6-phosphate in the cytosol. N-acetylglucosamine-6-phosphate deacetylase (EC 3.5.1.25), no gene assigned.
- H2O + D-Glucosamine 6-phosphate -> Ammonium + D-Fructose 6-phosphate in the cytosol. Glucosamine-6-phosphate deaminase (EC 3.5.99.6), no gene assigned.
- N-Acetyl-D-mannosamine 6-phosphate <-> N-Acetyl-D-glucosamine 6-phosphate in the cytosol. N-acetylmannosamine 6-phosphate epimerase (EC 5.1.3.9), no gene assigned.
- D-Mannonate -> 2-Dehydro-3-deoxy-D-gluconate + H2O in the cytosol. D-mannonate hydrolyase (EC 4.2.1.8), no gene assigned.
- 2-Deoxy-D-ribose 1-phosphate <-> 2-Deoxy-D-ribose 5-phosphate in the cytosol. Phosphopentomutase 2 (deoxyribose) (EC 5.4.2.7), no gene assigned.
- 2-Deoxy-D-ribose 5-phosphate -> Glyceraldehyde 3-phosphate + Acetaldehyde in the cytosol. Deoxyribose-phosphate aldolase (EC 4.1.2.4), no gene assigned.
- N-Acetylneuraminate -> Pyruvate + N-Acetyl-D-mannosamine in the cytosol. N-Acetylneuraminate lyase (EC 4.1.3.3), no gene assigned.
- ATP + N-Acetyl-D-mannosamine -> H+ + ADP + N-Acetyl-D-mannosamine 6-phosphate in the cytosol. N-acetyl-D-mannosamine kinase (EC 2.7.1.60), no gene assigned.
- NAD+ + D-Sorbitol -> H+ + NADH + D-Fructose in the cytosol. D sorbitol dehydrogenase  D fructose producing (EC 1.1.1.14, 1.1.1.15), no gene assigned.
- FAD + D-Sorbitol <-> FADH2 + L Sorbose in the cytosol. D sorbitol dehydrogenase (EC 1.1.99.21), no gene assigned.
- NADP+ + H2O + Gamma-glutamyl-gamma-butyraldehyde <-> Gamma-glutamyl-gamma aminobutyric acid + 2 H+ + NADPH in the cytosol. Gamma-glutamyl-gamma aminobutyric acid dehydrogenase (EC 1.2.1.-), encoded by Avin_18440 or Avin_48030.
- Gamma-glutamyl-gamma aminobutyric acid + H2O -> L-Glutamate + 4-Aminobutanoate in the cytosol. Gamma-glutamyl-gamma-aminobutyric acid hydrolase (EC 3.5.1.94), encoded by Avin_48870.
- ATP + L-Glutamate + Putrescine -> H+ + ADP + Phosphate + Gamma-glutamyl-putrescine in the cytosol. Gamma glutamyl putrescine synthase (EC 6.3.1.11), encoded by Avin_48880.
- O2 + Gamma-glutamyl-putrescine + H2O -> Ammonium + Hydrogen peroxide + Gamma-glutamyl-gamma-butyraldehyde in the cytosol. Gamma glutamyl putrescine oxidase, encoded by Avin_20380 or Avin_48010.
- H+ + Oxalyl-CoA -> Formyl-CoA(4-) + CO2 in the cytosol. Oxalyl-CoA decarboxylase (EC 4.1.1.8), encoded by Avin_33050 or Avin_43350.
- Oxalate + Formyl-CoA(4-) <-> Oxalyl-CoA + Formate in the cytosol. Formyl-CoA Transferase (EC 2.8.3.16), encoded by Avin_24890.

Genes: Avin_43330, Avin_43320, Avin_43310, Avin_27320, Avin_45710, Avin_12840, Avin_08000, Avin_18440, Avin_48030, Avin_11090, Avin_27370, Avin_02910, Avin_44740, Avin_08330, Avin_42190, Avin_42200, Avin_42180, Avin_42170, Avin_07980, Avin_07960, Avin_21960, Avin_05600, Avin_27360, Avin_46440, Avin_31190, Avin_31200, Avin_09230, Avin_46590, Avin_05260, Avin_26910, Avin_30550, Avin_51250, Avin_24770, Avin_45650, Avin_42390, Avin_17560, Avin_51590, Avin_17570, Avin_12200, Avin_38150, Avin_22060, Avin_22050, Avin_51320, Avin_42400, Avin_29030, Avin_51390, Avin_10660, Avin_34530, Avin_42750, Avin_08670, Avin_15110, Avin_30610, Avin_42150, Avin_08740, Avin_15130, Avin_30570, Avin_42120, Avin_39990, Avin_15050, Avin_15080, Avin_22390, Avin_30930, Avin_16440, Avin_16700, Avin_18740, Avin_23210, Avin_34550, Avin_41130, Avin_23220, Avin_34560, Avin_41120, Avin_04480, Avin_09240, Avin_43420, Avin_34180, Avin_48870, Avin_45430, Avin_33690, Avin_07830, Avin_48880, Avin_22120, Avin_44630, Avin_32390, Avin_35470, Avin_22480, Avin_05250, Avin_40330, Avin_51310, Avin_43410, Avin_20380, Avin_48010, Avin_23470, Avin_33050, Avin_43350, Avin_42110, Avin_41520, Avin_00530, Avin_11600, Avin_25190, Avin_26340, Avin_28640, Avin_37830, Avin_49060, Avin_49140, Avin_44470, Avin_25160, Avin_50640, Avin_24890, Avin_23640, Avin_38200, Avin_25220, Avin_10710, Avin_08700, Avin_13860, Avin_18040, Avin_31740, Avin_47960, Avin_48890, Avin_50050, Avin_14450, Avin_16380, Avin_51560, Avin_40440, Avin_03310, Avin_15540, Avin_27240, Avin_15680, Avin_27210, Avin_34260, Avin_05780, Avin_21490, Avin_11050, Avin_46660, Avin_24750, Avin_18460, Avin_46750, Avin_22070, Avin_46690, Avin_10680, Avin_43390, Avin_09220, Avin_45700, Avin_08730, Avin_10860, Avin_49560, Avin_24900, Avin_28000, Avin_04670, Avin_27440, Avin_16610, Avin_17670, Avin_23230, Avin_24990, Avin_04130, Avin_22030, Avin_51470, Avin_51780, Avin_02470

Subsystem: Alternate Carbon Metabolism